modelSCE_BGL (edkerk/pcSecYeastSpecies): Reactions with no subsystem (part 8 of 132)
Organism: Saccharomyces cerevisiae S288C
21256 reactions and 874 genes.

1449. alpha,alpha-trehalase (r_0193_2)
   H2O + trehalose => 2 D-glucose  (vacuole)
   Genes: NTH2

1450. alpha-glucosidase (r_0198_1)
   H2O + maltose => 2 D-glucose  (cytoplasm)
   Genes: MAL32

1451. alpha-glucosidase (r_0198_2)
   H2O + maltose => 2 D-glucose  (cytoplasm)
   Genes: IMA1

1452. alpha-glucosidase (r_0198_3)
   H2O + maltose => 2 D-glucose  (cytoplasm)
   Genes: MAL12

1453. alpha-glucosidase (r_0198_4)
   H2O + maltose => 2 D-glucose  (cytoplasm)
   Genes: IMA3

1454. alpha-glucosidase (r_0198_5)
   H2O + maltose => 2 D-glucose  (cytoplasm)
   Genes: IMA5

1455. alpha-glucosidase (r_0198_6)
   H2O + maltose => 2 D-glucose  (cytoplasm)
   Genes: IMA4

1456. amidase (r_0199_1)
   H2O + 4-guanidinobutanamide => ammonium + 4-guanidinobutanoic acid  (cytoplasm)
   Genes: AMD2

1457. amidase (r_0199_2)
   H2O + 4-guanidinobutanamide => ammonium + 4-guanidinobutanoic acid  (cytoplasm)
   Genes: HER2

1458. Aminobutyraldehyde dehydrogenase (r_0201)
   H2O + NAD + 4-aminobutanal => 2 H+ + NADH + gamma-aminobutyrate  (mitochondrion)
   Genes: ALD4

1459. Ap4A hydrolase (r_0204_rvs)
   2 H+ + 2 ADP => H2O + P(1),P(4)-bis(5'-adenosyl) tetraphosphate  (cytoplasm)
   Genes: HNT2

1460. Ap4A hydrolase (r_0204_fwd)
   H2O + P(1),P(4)-bis(5'-adenosyl) tetraphosphate => 2 H+ + 2 ADP  (cytoplasm)
   Genes: HNT2

1461. arabinose reductase (r_0205)
   H+ + NADPH + L-arabinose => NADP(+) + L-arabinitol  (cytoplasm)
   Genes: GRE3

1462. L-arabinitol:NAD+ 4-oxidoreductase (L-xylulose-forming) (r_4489)
   NAD + L-arabinitol => H+ + NADH + L-xylulose  (cytoplasm)

1463. arginyl-tRNA synthetase (r_0210)
   ATP + L-arginine + tRNA(Arg) => AMP + diphosphate + Arg-tRNA(Arg)  (mitochondrion)
   Genes: MSR1

1464. asparaginyl-tRNA synthetase, miotchondrial (r_0213)
   ATP + L-asparagine + tRNA(Asn) => AMP + diphosphate + Asn-tRNA(Asn)  (mitochondrion)
   Genes: SLM5

1465. ATP adenylyltransferase (r_0222)
   H+ + ADP + ATP => phosphate + P(1),P(4)-bis(5'-adenosyl) tetraphosphate  (cytoplasm)
   Genes: APA2

1466. ATP adenylyltransferase (r_0223)
   H+ + ADP + GTP => phosphate + P1-(5'-adenosyl),P4-(5'-guanosyl) tetraphosphate  (cytoplasm)
   Genes: APA1

1467. ATP adenylyltransferase (r_0224)
   H+ + GDP + GTP => phosphate + P(1),P(4)-bis(5'-guanosyl) tetraphosphate  (cytoplasm)
   Genes: APA1

1468. C-s24 sterol reductase (r_0244)
   H+ + NADPH + ergosta-5,7,22,24(28)-tetraen-3beta-ol => NADP(+) + ergosterol  (endoplasmic reticulum)
   Genes: ERG4

1469. carnitine O-acetyltransferase (r_0254)
   CoA + O-acetylcarnitine => acetyl-CoA + (R)-carnitine  (mitochondrion)
   Genes: CAT2

1470. catalase (r_0255)
   2 hydrogen peroxide => 2 H2O + oxygen  (cytoplasm)
   Genes: CTT1

1471. catalase (r_0256)
   2 hydrogen peroxide => oxygen + 2 H2O  (peroxisome)
   Genes: CTA1

1472. D-arabinose 1-dehydrogenase (NAD) (r_0320)
   NAD + D-arabinose => H+ + NADH + D-arabinono-1,4-lactone  (cytoplasm)
   Genes: ARA2

1473. D-sorbitol dehydrogenase (D-fructose producing) (r_0323_1)
   NAD + D-glucitol => H+ + NADH + D-fructose  (cytoplasm)
   Genes: SOR2

1474. D-sorbitol dehydrogenase (D-fructose producing) (r_0323_2)
   NAD + D-glucitol => H+ + NADH + D-fructose  (cytoplasm)
   Genes: SOR1

1475. deoxyribokinase (r_0332)
   ATP + 2-deoxy-D-ribose => H+ + ADP + 2-deoxy-D-ribose 5-phosphate  (cytoplasm)
   Genes: RBK1

1476. dihydrofolate reductase (r_0345)
   H+ + NADPH + dihydrofolic acid => THF + NADP(+)  (mitochondrion)
   Genes: DFR1

1477. dihydroneopterin aldolase (r_0347)
   7,8-dihydroneopterin => 2-amino-6-(hydroxymethyl)-7,8-dihydropteridin-4-ol + glycolaldehyde  (mitochondrion)
   Genes: FOL1

1478. 2-amino-4-hydroxy-6-hydroxymethyldihydropteridine diphosphokinase (r_0017)
   2-amino-6-(hydroxymethyl)-7,8-dihydropteridin-4-ol + ATP => H+ + (2-amino-4-hydroxy-7,8-dihydropteridin-6-yl)methyl trihydrogen diphosphate + AMP  (mitochondrion)
   Genes: FOL1

1479. dihydropteroate synthase (r_0351)
   (2-amino-4-hydroxy-7,8-dihydropteridin-6-yl)methyl trihydrogen diphosphate + 4-aminobenzoate => diphosphate + 7,8-dihydropteroate  (mitochondrion)
   Genes: FOL1

1480. dihydropteroate synthase (r_0350)
   2-amino-6-(hydroxymethyl)-7,8-dihydropteridin-4-ol + 4-aminobenzoate => H2O + 7,8-dihydropteroate  (mitochondrion)
   Genes: FOL1

1481. endopolygalacturonase (r_0365)
   H2O + pectin => D-galacturonate  (extracellular)
   Genes: PGU1

1482. ethanolamine kinase (r_0368_1)
   ATP + ethanolamine => H+ + ADP + O-phosphoethanolamine  (cytoplasm)
   Genes: EKI1

1483. ethanolamine kinase (r_0368_2)
   ATP + ethanolamine => H+ + ADP + O-phosphoethanolamine  (cytoplasm)
   Genes: CKI1

1484. exo-1,3-beta-glucan glucohydrase (r_0370_1)
   H2O + (1->3)-beta-D-glucan => D-glucose  (extracellular)
   Genes: EXG2

1485. alpha-glucosidase (r_4420)
   H2O + turanose <=> D-glucose + D-fructose  (extracellular)

1486. exo-1,3-beta-glucan glucohydrase (r_0370_2)
   H2O + (1->3)-beta-D-glucan => D-glucose  (extracellular)
   Genes: BGL2

1487. exo-1,3-beta-glucan glucohydrase (r_0370_3)
   H2O + (1->3)-beta-D-glucan => D-glucose  (extracellular)
   Genes: EXG1

1488. exo-1,3-beta-glucan glucohydrase (r_0370_4)
   H2O + (1->3)-beta-D-glucan => D-glucose  (extracellular)
   Genes: DSE4

1489. exo-1,3-beta-glucan glucohydrase (r_0370_5)
   H2O + (1->3)-beta-D-glucan => D-glucose  (extracellular)
   Genes: SPR1

1490. glucan 1,4-alpha-glucosidase, vacuole (r_0464)
   H2O + glycogen => D-glucose  (vacuole)
   Genes: SGA1

1491. glycerophosphodiester phosphodiesterase (glycerophosphocholine) (r_0497)
   H2O + sn-glycero-3-phosphocholine => H+ + choline + glycerol 3-phosphate  (cytoplasm)
   Genes: GDE1

1492. choline kinase (r_0273)
   ATP + choline => H+ + ADP + choline phosphate  (cytoplasm)
   Genes: CKI1

1493. GTP cyclohydrolase I (r_0524)
   H2O + GTP => H+ + formate + 7,8-dihydroneopterin 3'-triphosphate  (cytoplasm)
   Genes: FOL2

1494. alkaline phosphatase (dihydroneopterin) (r_0188)
   3 H2O + 7,8-dihydroneopterin 3'-triphosphate => 2 H+ + 3 phosphate + 7,8-dihydroneopterin  (cytoplasm)
   Genes: PHO8

1495. dihydroneopterin triphosphate pyrophosphatase (r_1744)
   H2O + 7,8-dihydroneopterin 3'-triphosphate => H+ + diphosphate + 7,8-dihydroneopterin 3'-phosphate  (cytoplasm)

1496. dihydroneopterin monophosphate dephosphorylase (r_0348)
   H2O + 7,8-dihydroneopterin 3'-phosphate => phosphate + 7,8-dihydroneopterin  (cytoplasm)
   Genes: GET3

1497. GTP cyclohydrolase II (r_0525)
   3 H2O + GTP => 2 H+ + formate + 2,5-diamino-4-hydroxy-6-(5-phosphoribosylamino)pyrimidine + diphosphate  (cytoplasm)
   Genes: RIB1

1498. 2,5-diamino-6-ribosylamino-4(3H)-pyrimidinone 5'-phosphate reductase (NADPH) (r_0015)
   H+ + 2,5-diamino-4-hydroxy-6-(5-phosphoribosylamino)pyrimidine + NADPH => 2,5-diamino-6-(5-phosphono)ribitylamino-4(3H)-pyrimidinone + NADP(+)  (cytoplasm)
   Genes: RIB7

1499. 2,5-diamino-6-ribitylamino-4(3H)-pyrimidinone 5'-phosphate deaminase (r_0014)
   H+ + H2O + 2,5-diamino-6-(5-phosphono)ribitylamino-4(3H)-pyrimidinone => 5-amino-6-(5-phosphoribitylamino)uracil + ammonium  (cytoplasm)
   Genes: RIB2

1500. pyrimidine phosphatase (r_2030)
   H2O + 5-amino-6-(5-phosphoribitylamino)uracil => phosphate + 5-amino-6-(D-ribitylamino)uracil  (cytoplasm)

1501. hexokinase (D-mannose:ATP) (r_0535_1)
   ATP + D-mannose => H+ + ADP + D-mannose 6-phosphate  (cytoplasm)
   Genes: NGK1

1502. hexokinase (D-mannose:ATP) (r_0535_2)
   ATP + D-mannose => H+ + ADP + D-mannose 6-phosphate  (cytoplasm)
   Genes: HXK1

1503. hexokinase (D-mannose:ATP) (r_0535_3)
   ATP + D-mannose => H+ + ADP + D-mannose 6-phosphate  (cytoplasm)
   Genes: HXK2

1504. histidyl-tRNA synthetase (r_0540)
   ATP + L-histidine + tRNA(His) => AMP + diphosphate + His-tRNA(His)  (mitochondrion)
   Genes: HTS1

1505. hydrogen peroxide reductase (thioredoxin) (r_0552_1)
   hydrogen peroxide + TRX1 => 2 H2O + TRX1 disulphide  (peroxisome)
   Genes: TRX2 and AHP1

1506. hydrogen peroxide reductase (thioredoxin) (r_0552_2)
   hydrogen peroxide + TRX1 => 2 H2O + TRX1 disulphide  (peroxisome)
   Genes: TRX1 and AHP1

1507. hydroxyacylglutathione hydrolase (r_0554)
   H2O + (R)-S-lactoylglutathione => (R)-lactate + H+ + glutathione  (mitochondrion)
   Genes: GLO4

1508. (R)-lactate:ferricytochrome-c 2-oxidoreductase (r_0002_1)
   2 ferricytochrome c + (R)-lactate => 2 ferrocytochrome c + pyruvate  (mitochondrion)
   Genes: DLD2 and CYC7

1509. ferrocytochrome-c:hydrogen-peroxide oxidoreductase (r_0437_1)
   2 ferrocytochrome c + hydrogen peroxide => 2 ferricytochrome c + 2 H2O  (mitochondrion)
   Genes: CYC7 and CCP1

1510. (R)-lactate:ferricytochrome-c 2-oxidoreductase (r_0002_2)
   2 ferricytochrome c + (R)-lactate => 2 ferrocytochrome c + pyruvate  (mitochondrion)
   Genes: DLD2 and CYC1

1511. ferrocytochrome-c:hydrogen-peroxide oxidoreductase (r_0437_2)
   2 ferrocytochrome c + hydrogen peroxide => 2 ferricytochrome c + 2 H2O  (mitochondrion)
   Genes: CYC1 and CCP1

1512. glutathione peroxidase, mitochondria (r_0484_fwd)
   hydrogen peroxide + 2 glutathione => 2 H2O + glutathione disulfide  (mitochondrion)
   Genes: GRX5

1513. glutathione oxidoreductase (r_0482)
   H+ + NADPH + glutathione disulfide => NADP(+) + 2 glutathione  (mitochondrion)
   Genes: GRX5 and GLR1

1514. Glutathione S-transferase 1 (EC 2.5.1.18) (GST-I) (r_4201_fwd)
   glutathione + RX => HX + R-S-glutathione  (mitochondrion)
   Genes: GTT2

1515. Glutathione S-transferase 1 (EC 2.5.1.18) (GST-I) (r_4201_rvs)
   HX + R-S-glutathione => glutathione + RX  (mitochondrion)
   Genes: GTT2

1516. glutathione peroxidase, mitochondria (r_0484_rvs)
   2 H2O + glutathione disulfide => hydrogen peroxide + 2 glutathione  (mitochondrion)
   Genes: GRX5

1517. inorganic diphosphatase (r_0568)
   H2O + diphosphate => H+ + 2 phosphate  (cytoplasm)
   Genes: IPP1

1518. inorganic diphosphatase (r_0569)
   H2O + diphosphate => H+ + 2 phosphate  (mitochondrion)
   Genes: PPA2

1519. IPS phospholipase C (r_0596)
   H2O + mannosylinositol phosphorylceramide A (C24) => ceramide-1 (C24) + mannose-1D-myo-inositol 1-phosphate  (endoplasmic reticulum)
   Genes: ISC1

1520. ceramide-1 hydroxylase (24C) (r_0259)
   H+ + NADPH + ceramide-1 (C24) + oxygen => NADP(+) + ceramide-2 (C24) + H2O  (endoplasmic reticulum)
   Genes: SUR2

1521. ceramide-3 synthase (24C) (r_0267)
   H+ + NADPH + ceramide-2 (C24) + oxygen => NADP(+) + H2O + ceramide-3 (C24)  (endoplasmic reticulum)
   Genes: SCS7

1522. ceramide-4 synthase (24C) (r_0269)
   H+ + NADPH + oxygen + ceramide-3 (C24) => NADP(+) + H2O + ceramide-4 (C24)  (endoplasmic reticulum)
   Genes: SCS7

1523. dihydroceramidase (r_0342)
   ceramide-2 (C24) => phytosphingosine + lignoceric acid  (endoplasmic reticulum)
   Genes: YDC1

1524. dihydroceramidase (r_0340_fwd)
   sphinganine + lignoceric acid => ceramide-1 (C24)  (endoplasmic reticulum)
   Genes: YDC1

1525. ceramide-1 hydroxylase (24C) (r_0260)
   H+ + NADPH + ceramide-1 (C24) + oxygen => NADP(+) + H2O + ceramide-2' (C24)  (endoplasmic reticulum)
   Genes: SCS7

1526. dihydroceramidase (r_0340_rvs)
   ceramide-1 (C24) => sphinganine + lignoceric acid  (endoplasmic reticulum)
   Genes: YDC1

1527. phytoceramidase (r_0919)
   phytosphingosine + lignoceric acid => ceramide-2 (C24)  (endoplasmic reticulum)
   Genes: YPC1

1528. ceramide-1 synthase (24C) (r_0263_1)
   sphinganine + tetracosanoyl-CoA => H+ + CoA + ceramide-1 (C24)  (endoplasmic reticulum)
   Genes: LAG1 and LIP1

1529. ceramide-1 synthase (24C) (r_0263_2)
   sphinganine + tetracosanoyl-CoA => H+ + CoA + ceramide-1 (C24)  (endoplasmic reticulum)
   Genes: LAC1 and LIP1

1530. ceramide-1 synthase (26C) (r_0264_1)
   sphinganine + hexacosanoyl-CoA => H+ + CoA + ceramide-1 (C26)  (endoplasmic reticulum)
   Genes: LAG1 and LIP1

1531. ceramide-1 hydroxylase (26C) (r_0261)
   H+ + NADPH + oxygen + ceramide-1 (C26) => NADP(+) + H2O + ceramide-2 (C26)  (endoplasmic reticulum)
   Genes: SUR2

1532. ceramide-3 synthase (26C) (r_0268)
   H+ + NADPH + oxygen + ceramide-2 (C26) => NADP(+) + H2O + ceramide-3 (C26)  (endoplasmic reticulum)
   Genes: SCS7

1533. ceramide-4 synthase (26C) (r_0270)
   H+ + NADPH + oxygen + ceramide-3 (C26) => NADP(+) + H2O + ceramide-4 (C26)  (endoplasmic reticulum)
   Genes: SCS7

1534. YBR004C_GPI_the lipid moiety is further changed to ceramide consisting of PHS with a hydroxy-C26 fatty acid_Cwh43p_Gpi7p_Mcd4p_complex (YBR004C_GPIRV_sec_Cwh43p_Gpi7p_Mcd4p_complex)
   ceramide-3 (C26) + YBR004C_GPI_G4 => diglyceride (1-26:0, 2-16:0) + YBR004C_GPI_G5  (endoplasmic reticulum)

1535. YBR004C_GPI_removes a PEtN on the second mannose_Ted1p (YBR004C_GPIRVI_sec_Ted1p_complex)
   H2O + YBR004C_GPI_G5 => O-phosphoethanolamine + YBR004C_GPI_G6  (endoplasmic reticulum)

1536. YBR004C_GPI_G6_ERNG_NG_OSTC_complex ER N-glycosylation (YBR004C_ERNG_NG_sec_OSTC_complex)
   2 Glucose(3)Mannose(9)GlucoseNAc(2)-PP-dolichol + YBR004C_GPI_G6 => 2 dolichyl phosphate + YBR004C_GPI_G6_G3M9  (endoplasmic reticulum)

1537. YBR004C_GPI_G6_ERNG_FLI_NG_Cwh41p_complex ER Glycan trimming I (YBR004C_ERNG_FLI_NG_sec_Cwh41p_complex)
   2 H2O + YBR004C_GPI_G6_G3M9 => 2 D-glucose + YBR004C_GPI_G6_G2M9  (endoplasmic reticulum)

1538. YBR004C_GPI_G6_ERNG_FLII_NG_Rot2p_complex ER Glycan trimming II (YBR004C_ERNG_FLII_NG_sec_Rot2p_complex)
   2 H2O + YBR004C_GPI_G6_G2M9 => 2 D-glucose + YBR004C_GPI_G6_G1M9  (endoplasmic reticulum)

1539. YBR004C_GPI_G6_ERNG_FLIII_NG_Rot2p_complex ER Glycan trimming III (YBR004C_ERNG_FLIII_NG_sec_Rot2p_complex)
   2 H2O + YBR004C_GPI_G6_G1M9 => 2 D-glucose + YBR004C_GPI_G6_M9  (endoplasmic reticulum)

1540. YBR004C_GPI_G6_ERNG_FLIV_NG_Mns1p_complex ER demanosylation I (YBR004C_ERNG_FLIV_NG_sec_Mns1p_complex)
   2 H2O + YBR004C_GPI_G6_M9 => 2 D-mannose + YBR004C_GPI_G6_M8  (endoplasmic reticulum)

1541. YBR004C_GPI_G6_M8_COPII_GPI_ERGL1C_sec_Sec12p_Sar1p_Sec23p_Sec24p_Emp24p_Erp1p_Erp2p_Erv25p_Bos1p_Bet1p_complex Pre budding complex forming for GPI-anchored proteins (YBR004C_COPII_GPI_ERGL1C_sec_Sec12p_Sar1p_Sec23p_Sec24p_Emp24p_Erp1p_Erp2p_Erv25p_Bos1p_Bet1p_complex)
   H2O + GTP + YBR004C_GPI_G6_M8 => H+ + phosphate + GDP + YBR004C_GPI_G6_M8_GPI_G1_COP  (endoplasmic reticulum)

1542. Endoplasmic reticulum mannosyl-oligosaccharide 1,2-alpha-mannosidase (EC 3.2.1.113) (ER alpha-1,2-mannosidase) (Man(9)-alpha-mannosidase) (r_4271_1_rvs)
   G00012 + 4 D-mannose => 4 H2O + G00011  (endoplasmic reticulum)
   Genes: MNS1

1543. Glucosidase 2 subunit alpha (EC 3.2.1.84) (Alpha-glucosidase II subunit alpha) (Glucosidase II subunit alpha) (Reversal of TOR2 lethality protein 2) (r_4166_rvs)
   D-glucose + G00011 => H2O + G00010  (endoplasmic reticulum)
   Genes: ROT2

1544. Glucosidase 2 subunit alpha (EC 3.2.1.84) (Alpha-glucosidase II subunit alpha) (Glucosidase II subunit alpha) (Reversal of TOR2 lethality protein 2) (r_4165_rvs)
   D-glucose + G00010 => H2O + G00171  (endoplasmic reticulum)
   Genes: ROT2

1545. Glucosidase 2 subunit alpha (EC 3.2.1.84) (Alpha-glucosidase II subunit alpha) (Glucosidase II subunit alpha) (Reversal of TOR2 lethality protein 2) (r_4165_fwd)
   H2O + G00171 => D-glucose + G00010  (endoplasmic reticulum)
   Genes: ROT2

1546. Mannosyl-oligosaccharide glucosidase (EC 3.2.1.106) (Processing A-glucosidase I) (Glucosidase I) (r_4241_rvs)
   G00171 + D-glucose => H2O + G00009  (endoplasmic reticulum)
   Genes: CWH41

1547. Dolichyl-diphosphooligosaccharide--protein glycosyltransferase subunit STT3 (Oligosaccharyl transferase subunit STT3) (EC 2.4.99.18) (r_4240_rvs)
   H+ + Dolichyl diphosphate + G00009 => Protein asparagine + G00008  (endoplasmic reticulum)
   Genes: STT3

1548. Dolichyl-diphosphooligosaccharide--protein glycosyltransferase subunit STT3 (Oligosaccharyl transferase subunit STT3) (EC 2.4.99.18) (r_4240_fwd)
   Protein asparagine + G00008 => H+ + Dolichyl diphosphate + G00009  (endoplasmic reticulum)
   Genes: STT3

1549. Dolichyl-diphosphate phosphohydrolase (r_4250_fwd)
   H2O + Dolichyl diphosphate => dolichyl phosphate + phosphate  (endoplasmic reticulum)
   Genes: CAX4

1550. GPI-anchor assembly, step 5 (r_0519_rvs)
   dolichyl phosphate + 6-O-[alpha-D-mannosyl-(1->4)-alpha-D-glucosaminyl]-O-acyl-1-phosphatidyl-1D-myo-inositol => 6-(alpha-D-glucosaminyl)-O-acyl-1-phosphatidyl-1D-myo-inositol + dolichyl D-mannosyl phosphate  (endoplasmic reticulum)
   Genes: PBN1 and GPI14

1551. acylation of GPI inositol at 2 position, GPI-anchor assembly, step 3 (r_0137_rvs)
   6-(alpha-D-glucosaminyl)-O-acyl-1-phosphatidyl-1D-myo-inositol + CoA => 6-(alpha-D-glucosaminyl)-1-phosphatidyl-1D-myo-inositol + palmitoyl-CoA  (endoplasmic reticulum)
   Genes: GWT1

1552. acylation of GPI inositol at 2 position, GPI-anchor assembly, step 3 (r_0137_fwd)
   6-(alpha-D-glucosaminyl)-1-phosphatidyl-1D-myo-inositol + palmitoyl-CoA => 6-(alpha-D-glucosaminyl)-O-acyl-1-phosphatidyl-1D-myo-inositol + CoA  (endoplasmic reticulum)
   Genes: GWT1

1553. GPI-anchor assembly, step 5 (r_0519_fwd)
   6-(alpha-D-glucosaminyl)-O-acyl-1-phosphatidyl-1D-myo-inositol + dolichyl D-mannosyl phosphate => dolichyl phosphate + 6-O-[alpha-D-mannosyl-(1->4)-alpha-D-glucosaminyl]-O-acyl-1-phosphatidyl-1D-myo-inositol  (endoplasmic reticulum)
   Genes: PBN1 and GPI14

1554. GPI-anchor assembly, step 6 (r_0520_fwd)
   6-O-[alpha-D-mannosyl-(1->4)-alpha-D-glucosaminyl]-O-acyl-1-phosphatidyl-1D-myo-inositol + phosphatidylethanolamine backbone => 6-O-{2-O-[(2-aminoethyl)phosphoryl]-alpha-D-mannosyl-(1->4)-alpha-D-glucosaminyl}-O-acyl-1-phosphatidyl-1D-myo-inositol  (endoplasmic reticulum)
   Genes: MCD4

1555. GPI-anchor assembly, step 6 (r_0520_rvs)
   6-O-{2-O-[(2-aminoethyl)phosphoryl]-alpha-D-mannosyl-(1->4)-alpha-D-glucosaminyl}-O-acyl-1-phosphatidyl-1D-myo-inositol => 6-O-[alpha-D-mannosyl-(1->4)-alpha-D-glucosaminyl]-O-acyl-1-phosphatidyl-1D-myo-inositol + phosphatidylethanolamine backbone  (endoplasmic reticulum)
   Genes: MCD4

1556. GPI-anchor assembly, step 9 (r_0523_1_fwd)
   phosphatidylethanolamine backbone + 6-O-{alpha-D-mannosyl-(1->2)-alpha-D-mannosyl-(1->6)-2-O-[(2-aminoethyl)phosphoryl]-alpha-D-mannosyl-(1->4)-alpha-D-glucosaminyl}-O-acyl-1-phosphatidyl-1D-myo-inositol => 6-[6-(2-aminoethylphosphoryl)-alpha-mannosyl-(1->6)-2-(2-aminoethylphosphoryl)-alpha-mannosyl-(1->6)-alpha-2-(2-aminoethylphosphoryl)mannosyl-(1->4)-alpha-glucosaminyl]-O-acyl-1-phosphatidyl-1D-myo-inositol + diglyceride backbone  (endoplasmic reticulum)
   Genes: GPI11

1557. GPI-anchor assembly, step 9 (r_0523_1_rvs)
   6-[6-(2-aminoethylphosphoryl)-alpha-mannosyl-(1->6)-2-(2-aminoethylphosphoryl)-alpha-mannosyl-(1->6)-alpha-2-(2-aminoethylphosphoryl)mannosyl-(1->4)-alpha-glucosaminyl]-O-acyl-1-phosphatidyl-1D-myo-inositol + diglyceride backbone => phosphatidylethanolamine backbone + 6-O-{alpha-D-mannosyl-(1->2)-alpha-D-mannosyl-(1->6)-2-O-[(2-aminoethyl)phosphoryl]-alpha-D-mannosyl-(1->4)-alpha-D-glucosaminyl}-O-acyl-1-phosphatidyl-1D-myo-inositol  (endoplasmic reticulum)
   Genes: GPI11

1558. GPI-anchor assembly, step 8 (r_0522_rvs)
   6-O-{alpha-D-mannosyl-(1->2)-alpha-D-mannosyl-(1->6)-2-O-[(2-aminoethyl)phosphoryl]-alpha-D-mannosyl-(1->4)-alpha-D-glucosaminyl}-O-acyl-1-phosphatidyl-1D-myo-inositol => dolichyl D-mannosyl phosphate + 6-O-{alpha-D-mannosyl-(1->6)-2-O-[(2-aminoethyl)phosphoryl]-alpha-D-mannosyl-(1->4)-alpha-D-glucosaminyl}-O-acyl-1-phosphatidyl-1D-myo-inositol  (endoplasmic reticulum)
   Genes: GPI10

1559. GPI-anchor assembly, step 7 (r_0521_rvs)
   dolichyl phosphate + 6-O-{alpha-D-mannosyl-(1->6)-2-O-[(2-aminoethyl)phosphoryl]-alpha-D-mannosyl-(1->4)-alpha-D-glucosaminyl}-O-acyl-1-phosphatidyl-1D-myo-inositol => dolichyl D-mannosyl phosphate + 6-O-{2-O-[(2-aminoethyl)phosphoryl]-alpha-D-mannosyl-(1->4)-alpha-D-glucosaminyl}-O-acyl-1-phosphatidyl-1D-myo-inositol  (endoplasmic reticulum)
   Genes: GPI18

1560. GPI-anchor assembly, step 7 (r_0521_fwd)
   dolichyl D-mannosyl phosphate + 6-O-{2-O-[(2-aminoethyl)phosphoryl]-alpha-D-mannosyl-(1->4)-alpha-D-glucosaminyl}-O-acyl-1-phosphatidyl-1D-myo-inositol => dolichyl phosphate + 6-O-{alpha-D-mannosyl-(1->6)-2-O-[(2-aminoethyl)phosphoryl]-alpha-D-mannosyl-(1->4)-alpha-D-glucosaminyl}-O-acyl-1-phosphatidyl-1D-myo-inositol  (endoplasmic reticulum)
   Genes: GPI18

1561. GPI-anchor assembly, step 8 (r_0522_fwd)
   dolichyl D-mannosyl phosphate + 6-O-{alpha-D-mannosyl-(1->6)-2-O-[(2-aminoethyl)phosphoryl]-alpha-D-mannosyl-(1->4)-alpha-D-glucosaminyl}-O-acyl-1-phosphatidyl-1D-myo-inositol => 6-O-{alpha-D-mannosyl-(1->2)-alpha-D-mannosyl-(1->6)-2-O-[(2-aminoethyl)phosphoryl]-alpha-D-mannosyl-(1->4)-alpha-D-glucosaminyl}-O-acyl-1-phosphatidyl-1D-myo-inositol  (endoplasmic reticulum)
   Genes: GPI10

1562. GPI-anchor assembly, step 9 (r_0523_2_fwd)
   phosphatidylethanolamine backbone + 6-O-{alpha-D-mannosyl-(1->2)-alpha-D-mannosyl-(1->6)-2-O-[(2-aminoethyl)phosphoryl]-alpha-D-mannosyl-(1->4)-alpha-D-glucosaminyl}-O-acyl-1-phosphatidyl-1D-myo-inositol => 6-[6-(2-aminoethylphosphoryl)-alpha-mannosyl-(1->6)-2-(2-aminoethylphosphoryl)-alpha-mannosyl-(1->6)-alpha-2-(2-aminoethylphosphoryl)mannosyl-(1->4)-alpha-glucosaminyl]-O-acyl-1-phosphatidyl-1D-myo-inositol + diglyceride backbone  (endoplasmic reticulum)
   Genes: GPI13

1563. GPI-anchor assembly, step 9 (r_0523_2_rvs)
   6-[6-(2-aminoethylphosphoryl)-alpha-mannosyl-(1->6)-2-(2-aminoethylphosphoryl)-alpha-mannosyl-(1->6)-alpha-2-(2-aminoethylphosphoryl)mannosyl-(1->4)-alpha-glucosaminyl]-O-acyl-1-phosphatidyl-1D-myo-inositol + diglyceride backbone => phosphatidylethanolamine backbone + 6-O-{alpha-D-mannosyl-(1->2)-alpha-D-mannosyl-(1->6)-2-O-[(2-aminoethyl)phosphoryl]-alpha-D-mannosyl-(1->4)-alpha-D-glucosaminyl}-O-acyl-1-phosphatidyl-1D-myo-inositol  (endoplasmic reticulum)
   Genes: GPI13

1564. UDP-N-acetyl-D-glucosamine:dolichyl-phosphate N-acetyl-D-glucosamine phosphotransferase (r_4170_fwd)
   dolichyl phosphate + UDP-N-acetyl-alpha-D-glucosamine => N-Acetyl-D-glucosaminyldiphosphodolichol + UMP  (endoplasmic reticulum)
   Genes: ALG7

1565. UDP-N-acetylglucosamine transferase subunit ALG14 (Asparagine-linked glycosylation protein 14) (r_4159_fwd)
   UDP-N-acetyl-alpha-D-glucosamine + N-Acetyl-D-glucosaminyldiphosphodolichol => H+ + UDP + N,N'-Chitobiosyldiphosphodolichol  (endoplasmic reticulum)
   Genes: ALG14 and ALG13

1566. UDP-N-acetylglucosamine transferase subunit ALG14 (Asparagine-linked glycosylation protein 14) (r_4159_rvs)
   H+ + UDP + N,N'-Chitobiosyldiphosphodolichol => UDP-N-acetyl-alpha-D-glucosamine + N-Acetyl-D-glucosaminyldiphosphodolichol  (endoplasmic reticulum)
   Genes: ALG14 and ALG13

1567. Phosphatidylinositol N-acetylglucosaminyltransferase subunit GPI19 (GPI-GlcNAc transferase complex subunit GPI19) (GPI-GnT subunit GPI19) (EC 2.4.1.198) (r_4234_fwd)
   UDP-N-acetyl-alpha-D-glucosamine + 1-phosphatidyl-1D-myo-inositol => H+ + UDP + G00143  (endoplasmic reticulum)
   Genes: GPI19 and GPI1 and GPI15 and GPI2 and SPT14 and ERI1

1568. Phosphatidylinositol N-acetylglucosaminyltransferase subunit GPI19 (GPI-GlcNAc transferase complex subunit GPI19) (GPI-GnT subunit GPI19) (EC 2.4.1.198) (r_4234_rvs)
   H+ + UDP + G00143 => UDP-N-acetyl-alpha-D-glucosamine + 1-phosphatidyl-1D-myo-inositol  (endoplasmic reticulum)
   Genes: GPI19 and GPI1 and GPI15 and GPI2 and SPT14 and ERI1

1569. UDP-N-acetyl-D-glucosamine:dolichyl-phosphate N-acetyl-D-glucosamine phosphotransferase (r_4170_rvs)
   N-Acetyl-D-glucosaminyldiphosphodolichol + UMP => dolichyl phosphate + UDP-N-acetyl-alpha-D-glucosamine  (endoplasmic reticulum)
   Genes: ALG7

1570. Dolichyl-diphosphate phosphohydrolase (r_4250_rvs)
   dolichyl phosphate + phosphate => H2O + Dolichyl diphosphate  (endoplasmic reticulum)
   Genes: CAX4

1571. Dolichyldiphosphatase (r_4691)
   Dolichyl diphosphate => dolichyl phosphate + phosphate  (endoplasmic reticulum)
   Genes: CAX4

1572. dolichyl beta-D-glucosyl phosphate:D-Glc-alpha-(1->3)-D-Glc-alpha-(1->3)-D-Man-alpha-(1->2)-D-Man-alpha-(1->2)-D-Man-alpha-(1->3)-[D-Man-alpha-(1->2)-D-Man-alpha-(1->3)-[D-Man-alpha-(1->2)-D-Man-alpha-(1->6)]-D-Man-alpha-(1->6)]-D-Man-beta-(1->4)-D-GlcNAc-beta-(1->4)-D-GlcNAc-diphosphodolichol alpha-1,2-glucosyltransferase (r_4253_rvs)
   H+ + dolichyl phosphate + G00008 => Dolichyl beta-D-glucosyl phosphate + G10599  (endoplasmic reticulum)
   Genes: DIE2

1573. dolichyl beta-D-glucosyl phosphate:D-Glc-alpha-(1->3)-D-Glc-alpha-(1->3)-D-Man-alpha-(1->2)-D-Man-alpha-(1->2)-D-Man-alpha-(1->3)-[D-Man-alpha-(1->2)-D-Man-alpha-(1->3)-[D-Man-alpha-(1->2)-D-Man-alpha-(1->6)]-D-Man-alpha-(1->6)]-D-Man-beta-(1->4)-D-GlcNAc-beta-(1->4)-D-GlcNAc-diphosphodolichol alpha-1,2-glucosyltransferase (r_4253_fwd)
   Dolichyl beta-D-glucosyl phosphate + G10599 => H+ + dolichyl phosphate + G00008  (endoplasmic reticulum)
   Genes: DIE2

1574. Alpha-1,2-mannosyltransferase ALG9 (EC 2.4.1.259) (EC 2.4.1.261) (Asparagine-linked glycosylation protein 9) (Dol-P-Man:Man(6)GlcNAc(2)-PP-Dol alpha-1,2-mannosyltransferase) (Dol-P-Man:Man(8)GlcNAc(2)-PP-Dol alpha-1,2-mannosyltransferase) (r_4313_rvs)
   H+ + dolichyl phosphate + G10596 => dolichyl D-mannosyl phosphate + G10595  (endoplasmic reticulum)
   Genes: ALG9

1575. dolichyl-phosphate-mannose--protein mannosyltransferase (r_0362_1)
   dolichyl D-mannosyl phosphate => H+ + dolichyl phosphate + mannan  (endoplasmic reticulum)
   Genes: PMT2 and PMT1

1576. Alpha-1,2-mannosyltransferase ALG9 (EC 2.4.1.259) (EC 2.4.1.261) (Asparagine-linked glycosylation protein 9) (Dol-P-Man:Man(6)GlcNAc(2)-PP-Dol alpha-1,2-mannosyltransferase) (Dol-P-Man:Man(8)GlcNAc(2)-PP-Dol alpha-1,2-mannosyltransferase) (r_4314_rvs)
   dolichyl phosphate + G00007 => dolichyl D-mannosyl phosphate + G10597  (endoplasmic reticulum)
   Genes: ALG9

1577. dolichyl-phosphate-mannose--protein mannosyltransferase (r_0362_2)
   dolichyl D-mannosyl phosphate => H+ + dolichyl phosphate + mannan  (endoplasmic reticulum)
   Genes: PMT5

1578. Dol-P-Man:Man(7)GlcNAc(2)-PP-Dol alpha-1,6-mannosyltransferase (EC 2.4.1.260) (Asparagine-linked glycosylation protein 12) (Dolichyl-P-Man:Man(7)GlcNAc(2)-PP-dolichyl-alpha-1,6-mannosyltransferase) (Extracellular mutant protein 39) (Mannosyltransferase ALG12) (r_4316_rvs)
   dolichyl phosphate + G10597 => dolichyl D-mannosyl phosphate + G10596  (endoplasmic reticulum)
   Genes: ALG12

1579. dolichyl-phosphate-mannose--protein mannosyltransferase (r_0362_3)
   dolichyl D-mannosyl phosphate => H+ + dolichyl phosphate + mannan  (endoplasmic reticulum)
   Genes: PMT4

1580. dolichyl beta-D-glucosyl phosphate:D-Man-alpha-(1->2)-D-Man-alpha-(1->2)-D-Man-alpha-(1->3)-[D-Man-alpha-(1->2)-D-Man-alpha-(1->3)-[D-Man-alpha-(1->2)-D-Man-alpha-(1->6)]-D-Man-alpha-(1->6)]-D-Man-beta-(1->4)-D-GlcNAc-beta-(1->4)-D-GlcNAc-diphosphodolichol alpha-1,3-glucosyltransferase (r_4320_rvs)
   H+ + dolichyl phosphate + G10598 => Dolichyl beta-D-glucosyl phosphate + G00007  (endoplasmic reticulum)
   Genes: ALG6

1581. dolichyl beta-D-glucosyl phosphate:D-Man-alpha-(1->2)-D-Man-alpha-(1->2)-D-Man-alpha-(1->3)-[D-Man-alpha-(1->2)-D-Man-alpha-(1->3)-[D-Man-alpha-(1->2)-D-Man-alpha-(1->6)]-D-Man-alpha-(1->6)]-D-Man-beta-(1->4)-D-GlcNAc-beta-(1->4)-D-GlcNAc-diphosphodolichol alpha-1,3-glucosyltransferase (r_4320_fwd)
   Dolichyl beta-D-glucosyl phosphate + G00007 => H+ + dolichyl phosphate + G10598  (endoplasmic reticulum)
   Genes: ALG6

1582. dolichyl beta-D-glucosyl phosphate:D-Glc-alpha-(1->3)-D-Man-alpha-(1->2)-D-Man-alpha-(1->2)-D-Man-alpha-(1->3)-[D-Man-alpha-(1->2)-D-Man-alpha-(1->3)-[D-Man-alpha-(1->2)-D-Man-alpha-(1->6)]-D-Man-alpha-(1->6)]-D-Man-beta-(1->4)-D-GlcNAc-beta-(1->4)-D-GlcNAc-diphosphodolichol alpha-1,3-glucosyltransferase (r_4321_rvs)
   H+ + dolichyl phosphate + G10599 => Dolichyl beta-D-glucosyl phosphate + G10598  (endoplasmic reticulum)
   Genes: ALG8

1583. dolichyl beta-D-glucosyl phosphate:D-Glc-alpha-(1->3)-D-Man-alpha-(1->2)-D-Man-alpha-(1->2)-D-Man-alpha-(1->3)-[D-Man-alpha-(1->2)-D-Man-alpha-(1->3)-[D-Man-alpha-(1->2)-D-Man-alpha-(1->6)]-D-Man-alpha-(1->6)]-D-Man-beta-(1->4)-D-GlcNAc-beta-(1->4)-D-GlcNAc-diphosphodolichol alpha-1,3-glucosyltransferase (r_4321_fwd)
   Dolichyl beta-D-glucosyl phosphate + G10598 => H+ + dolichyl phosphate + G10599  (endoplasmic reticulum)
   Genes: ALG8

1584. GPI mannosyltransferase 4 (EC 2.4.1.-) (GPI mannosyltransferase IV) (GPI-MT-IV) (r_4322_rvs)
   H+ + dolichyl phosphate + G00140 => dolichyl D-mannosyl phosphate + G00149  (endoplasmic reticulum)
   Genes: SMP3

1585. dolichyl-phosphate-mannose--protein mannosyltransferase (r_0362_4)
   dolichyl D-mannosyl phosphate => H+ + dolichyl phosphate + mannan  (endoplasmic reticulum)
   Genes: PMT3

1586. UDPglucose:dolichyl-phosphate beta-D-glucosyltransferase (r_4328_fwd)
   dolichyl phosphate + UDP-D-glucose => UDP + Dolichyl beta-D-glucosyl phosphate  (endoplasmic reticulum)
   Genes: ALG5

1587. UDPglucose:dolichyl-phosphate beta-D-glucosyltransferase (r_4328_rvs)
   UDP + Dolichyl beta-D-glucosyl phosphate => dolichyl phosphate + UDP-D-glucose  (endoplasmic reticulum)
   Genes: ALG5

1588. Dolichol-P-Man dependent alpha(1-3) mannosyltransferase (r_4682_rvs)
   dolichyl phosphate + Mannose(6)GlucoseNAc(2)-PP-dolichol => dolichyl D-mannosyl phosphate + Mannose(5)GlucoseNAc(2)-PP-dolichol  (endoplasmic reticulum)
   Genes: ALG3

1589. Alpha-1,2-mannosyltransferase ALG9 (EC 2.4.1.259) (EC 2.4.1.261) (Asparagine-linked glycosylation protein 9) (Dol-P-Man:Man(6)GlcNAc(2)-PP-Dol alpha-1,2-mannosyltransferase) (Dol-P-Man:Man(8)GlcNAc(2)-PP-Dol alpha-1,2-mannosyltransferase) (r_4313_fwd)
   dolichyl D-mannosyl phosphate + G10595 => H+ + dolichyl phosphate + G10596  (endoplasmic reticulum)
   Genes: ALG9

1590. alpha-1,2-mannosyltransferase (r_4683_rvs)
   dolichyl phosphate + Mannose(7)GlucoseNAc(2)-PP-dolichol => dolichyl D-mannosyl phosphate + Mannose(6)GlucoseNAc(2)-PP-dolichol  (endoplasmic reticulum)
   Genes: ALG9

1591. Alpha-1,2-mannosyltransferase ALG9 (EC 2.4.1.259) (EC 2.4.1.261) (Asparagine-linked glycosylation protein 9) (Dol-P-Man:Man(6)GlcNAc(2)-PP-Dol alpha-1,2-mannosyltransferase) (Dol-P-Man:Man(8)GlcNAc(2)-PP-Dol alpha-1,2-mannosyltransferase) (r_4314_fwd)
   dolichyl D-mannosyl phosphate + G10597 => dolichyl phosphate + G00007  (endoplasmic reticulum)
   Genes: ALG9

1592. alpha-1,6-mannosyltransferase (r_4684_rvs)
   dolichyl phosphate + Mannose(8)GlucoseNAc(2)-PP-dolichol => dolichyl D-mannosyl phosphate + Mannose(7)GlucoseNAc(2)-PP-dolichol  (endoplasmic reticulum)
   Genes: ALG12

1593. Dol-P-Man:Man(7)GlcNAc(2)-PP-Dol alpha-1,6-mannosyltransferase (EC 2.4.1.260) (Asparagine-linked glycosylation protein 12) (Dolichyl-P-Man:Man(7)GlcNAc(2)-PP-dolichyl-alpha-1,6-mannosyltransferase) (Extracellular mutant protein 39) (Mannosyltransferase ALG12) (r_4316_fwd)
   dolichyl D-mannosyl phosphate + G10596 => dolichyl phosphate + G10597  (endoplasmic reticulum)
   Genes: ALG12

1594. alpha-1,2-mannosyltransferase (r_4685_rvs)
   dolichyl phosphate + Mannose(9)GlucoseNAc(2)-PP-dolichol => dolichyl D-mannosyl phosphate + Mannose(8)GlucoseNAc(2)-PP-dolichol  (endoplasmic reticulum)
   Genes: ALG9

1595. GPI mannosyltransferase 4 (EC 2.4.1.-) (GPI mannosyltransferase IV) (GPI-MT-IV) (r_4322_fwd)
   dolichyl D-mannosyl phosphate + G00149 => H+ + dolichyl phosphate + G00140  (endoplasmic reticulum)
   Genes: SMP3

1596. Dolichol-P-Man dependent alpha(1-3) mannosyltransferase (r_4682_fwd)
   dolichyl D-mannosyl phosphate + Mannose(5)GlucoseNAc(2)-PP-dolichol => dolichyl phosphate + Mannose(6)GlucoseNAc(2)-PP-dolichol  (endoplasmic reticulum)
   Genes: ALG3

1597. alpha-1,2-mannosyltransferase (r_4683_fwd)
   dolichyl D-mannosyl phosphate + Mannose(6)GlucoseNAc(2)-PP-dolichol => dolichyl phosphate + Mannose(7)GlucoseNAc(2)-PP-dolichol  (endoplasmic reticulum)
   Genes: ALG9

1598. alpha-1,6-mannosyltransferase (r_4684_fwd)
   dolichyl D-mannosyl phosphate + Mannose(7)GlucoseNAc(2)-PP-dolichol => dolichyl phosphate + Mannose(8)GlucoseNAc(2)-PP-dolichol  (endoplasmic reticulum)
   Genes: ALG12

1599. alpha-1,2-mannosyltransferase (r_4685_fwd)
   dolichyl D-mannosyl phosphate + Mannose(8)GlucoseNAc(2)-PP-dolichol => dolichyl phosphate + Mannose(9)GlucoseNAc(2)-PP-dolichol  (endoplasmic reticulum)
   Genes: ALG9

1600. glucosyltransferase (r_4688)
   Mannose(9)GlucoseNAc(2)-PP-dolichol + dolichyl beta-D-glucosyl phosphate => dolichyl phosphate + GlucoseMannose(9)GlucoseNAc(2)-PP-dolichol  (endoplasmic reticulum)
   Genes: ALG6

1601. alpha-1,3-glucosyltransferase (r_4689)
   dolichyl beta-D-glucosyl phosphate + GlucoseMannose(9)GlucoseNAc(2)-PP-dolichol => dolichyl phosphate + Glucose(2)Mannose(9)GlucoseNAc(2)-PP-dolichol  (endoplasmic reticulum)
   Genes: ALG8

1602. alpha-1,2-glucosyltransferase (r_4690)
   dolichyl beta-D-glucosyl phosphate + Glucose(2)Mannose(9)GlucoseNAc(2)-PP-dolichol => dolichyl phosphate + Glucose(3)Mannose(9)GlucoseNAc(2)-PP-dolichol  (endoplasmic reticulum)
   Genes: DIE2

1603. YAL023C_ERNG_NG_OSTC_complex ER N-glycosylation (YAL023C_ERNG_NG_sec_OSTC_complex)
   3 Glucose(3)Mannose(9)GlucoseNAc(2)-PP-dolichol + YAL023C => 3 dolichyl phosphate + YAL023C_G3M9  (endoplasmic reticulum)

1604. YAL023C_ERNG_FLI_NG_Cwh41p_complex ER Glycan trimming I (YAL023C_ERNG_FLI_NG_sec_Cwh41p_complex)
   3 H2O + YAL023C_G3M9 => 3 D-glucose + YAL023C_G2M9  (endoplasmic reticulum)

1605. YAL023C_ERNG_FLII_NG_Rot2p_complex ER Glycan trimming II (YAL023C_ERNG_FLII_NG_sec_Rot2p_complex)
   3 H2O + YAL023C_G2M9 => 3 D-glucose + YAL023C_G1M9  (endoplasmic reticulum)

1606. YAL023C_ERNG_FLIII_NG_Rot2p_complex ER Glycan trimming III (YAL023C_ERNG_FLIII_NG_sec_Rot2p_complex)
   3 H2O + YAL023C_G1M9 => 3 D-glucose + YAL023C_M9  (endoplasmic reticulum)

1607. YAL023C_ERNG_FLIV_NG_Mns1p_complex ER demanosylation I (YAL023C_ERNG_FLIV_NG_sec_Mns1p_complex)
   3 H2O + YAL023C_M9 => 3 D-mannose + YAL023C_M8  (endoplasmic reticulum)

1608. YAL023C_M8_COPII_TransM_ERGL1B_sec_Sec12p_Sar1p_Sec23p_Sec24p_Bet1p_Bos1p_complex Pre budding complex forming for soluble proteins (YAL023C_COPII_TransM_ERGL1B_sec_Sec12p_Sar1p_Sec23p_Sec24p_Bet1p_Bos1p_complex)
   H2O + GTP + YAL023C_M8 => H+ + phosphate + GDP + YAL023C_M8_COP_coated  (endoplasmic reticulum)

1609. Endoplasmic reticulum mannosyl-oligosaccharide 1,2-alpha-mannosidase (EC 3.2.1.113) (ER alpha-1,2-mannosidase) (Man(9)-alpha-mannosidase) (r_4271_2_rvs)
   G00012 + 4 D-mannose => 4 H2O + G00011  (endoplasmic reticulum)
   Genes: MNL2

1610. Endoplasmic reticulum mannosyl-oligosaccharide 1,2-alpha-mannosidase (EC 3.2.1.113) (ER alpha-1,2-mannosidase) (Man(9)-alpha-mannosidase) (r_4271_1_fwd)
   4 H2O + G00011 => G00012 + 4 D-mannose  (endoplasmic reticulum)
   Genes: MNS1

1611. alpha 1,2-mannosyloligosaccharide alpha-D-mannohydrolase (r_4272_1_rvs)
   G10694 + D-mannose => H2O + G00011  (endoplasmic reticulum)
   Genes: MNS1

1612. Endoplasmic reticulum mannosyl-oligosaccharide 1,2-alpha-mannosidase (EC 3.2.1.113) (ER alpha-1,2-mannosidase) (Man(9)-alpha-mannosidase) (r_4271_2_fwd)
   4 H2O + G00011 => G00012 + 4 D-mannose  (endoplasmic reticulum)
   Genes: MNL2

1613. alpha 1,2-mannosyloligosaccharide alpha-D-mannohydrolase (r_4272_2_rvs)
   G10694 + D-mannose => H2O + G00011  (endoplasmic reticulum)
   Genes: MNL2

1614. alpha 1,2-mannosyloligosaccharide alpha-D-mannohydrolase (r_4272_1_fwd)
   H2O + G00011 => G10694 + D-mannose  (endoplasmic reticulum)
   Genes: MNS1

1615. Initiation-specific alpha-1,6-mannosyltransferase (EC 2.4.1.232) (Outer chain elongation protein 1) (r_4242_fwd)
   GDP-alpha-D-mannose + G10694 => H+ + GDP + G01813  (endoplasmic reticulum)
   Genes: OCH1

1616. Initiation-specific alpha-1,6-mannosyltransferase (EC 2.4.1.232) (Outer chain elongation protein 1) (r_4242_rvs)
   H+ + GDP + G01813 => GDP-alpha-D-mannose + G10694  (endoplasmic reticulum)
   Genes: OCH1

1617. Alpha-1,3/1,6-mannosyltransferase ALG2 (EC 2.4.1.132) (EC 2.4.1.257) (Asparagine-linked glycosylation protein 2) (GDP-Man:Man(1)GlcNAc(2)-PP-Dol alpha-1,3-mannosyltransferase) (GDP-Man:Man(1)GlcNAc(2)-PP-dolichol mannosyltransferase) (GDP-Man:Man(2)GlcNAc(2)-PP-Dol alpha-1,6-mannosyltransferase) (r_4243_fwd)
   GDP-alpha-D-mannose + G00003 => H+ + GDP + G00004  (endoplasmic reticulum)
   Genes: ALG2

1618. Alpha-1,3/1,6-mannosyltransferase ALG2 (EC 2.4.1.132) (EC 2.4.1.257) (Asparagine-linked glycosylation protein 2) (GDP-Man:Man(1)GlcNAc(2)-PP-Dol alpha-1,3-mannosyltransferase) (GDP-Man:Man(1)GlcNAc(2)-PP-dolichol mannosyltransferase) (GDP-Man:Man(2)GlcNAc(2)-PP-Dol alpha-1,6-mannosyltransferase) (r_4243_rvs)
   H+ + GDP + G00004 => GDP-alpha-D-mannose + G00003  (endoplasmic reticulum)
   Genes: ALG2

1619. GDP-D-mannose:D-Man-alpha-(1->3)-D-Man-beta-(1->4)-D-GlcNAc-beta-(1->4)-D-GlcNAc-diphosphodolichol alpha-6-mannosyltransferase (r_4244_fwd)
   GDP-alpha-D-mannose + G00004 => H+ + GDP + G00005  (endoplasmic reticulum)
   Genes: ALG2

1620. GDP-D-mannose:D-Man-alpha-(1->3)-D-Man-beta-(1->4)-D-GlcNAc-beta-(1->4)-D-GlcNAc-diphosphodolichol alpha-6-mannosyltransferase (r_4244_rvs)
   H+ + GDP + G00005 => GDP-alpha-D-mannose + G00004  (endoplasmic reticulum)
   Genes: ALG2

1621. GDP-mannose:glycolipid 1,2-alpha-D-mannosyltransferase (r_4310_fwd)
   2 GDP-alpha-D-mannose + G00005 => 2 H+ + 2 GDP + G10526  (endoplasmic reticulum)
   Genes: ALG11

1622. GDP-mannose:glycolipid 1,2-alpha-D-mannosyltransferase (r_4310_rvs)
   2 H+ + 2 GDP + G10526 => 2 GDP-alpha-D-mannose + G00005  (endoplasmic reticulum)
   Genes: ALG11

1623. GDP-mannose:glycolipid 1,2-alpha-D-mannosyltransferase (r_4311_fwd)
   2 GDP-alpha-D-mannose + G10526 => 2 H+ + 2 GDP + G00006  (endoplasmic reticulum)
   Genes: ALG11

1624. GDP-mannose:glycolipid 1,2-alpha-D-mannosyltransferase (r_4311_rvs)
   2 H+ + 2 GDP + G00006 => 2 GDP-alpha-D-mannose + G10526  (endoplasmic reticulum)
   Genes: ALG11

1625. alpha 1,2-mannosyloligosaccharide alpha-D-mannohydrolase (r_4272_2_fwd)
   H2O + G00011 => G10694 + D-mannose  (endoplasmic reticulum)
   Genes: MNL2

1626. YAL023C M9 ERAD misfold sec Kar2p complex (YAL023C_misfold_ERAD_sec_Kar2p_complex)
   19 H2O + 19 ATP + YAL023C_M9 => 19 H+ + 19 phosphate + 19 ADP + YAL023C_M9_misf  (endoplasmic reticulum)